One subsystem of Aquifex_aeolicus_VF5_SEED_model (dengxiao01/model_contorl), a genome-scale metabolic model of Aquifex aeolicus VF5: 6 reactions and 4 genes.
The model file names no subsystems; reactions are grouped by the subsystem or pathway that their identifiers have in BiGG, VMH, KEGG or MetaCyc, so a group may be only a fragment of its pathway.

1. mnxr145054c3, EC 6.3.5.-, 6.3.5.13
   ATP + beta-D-GlcNAc-(1->4)-Mur2Ac(oyl-L-Ala-gamma-D-Glu-L-Lys-D-Ala-D-Ala)-di-trans,octa-cis-undecaprenyl diphosphate + NH4(+) -> H(+) + ADP + beta-D-GlcNAc-(1->4)-Mur2Ac(oyl-L-Ala-D-isoglutaminyl-L-Lys-D-Ala-D-Ala)-di-trans,octa-cis-undecaprenyl diphosphate + phosphate  (cytoplasm)
   Genes: peg.89

2. mnxr146661c3, EC 2.4.1.227
   UDP + H(+) + beta-D-GlcNAc-(1->4)-Mur2Ac(oyl-L-Ala-gamma-D-Glu-L-Lys-D-Ala-D-Ala)-di-trans,octa-cis-undecaprenyl diphosphate <-> UDP-N-acetyl-alpha-D-glucosamine + Mur2Ac(oyl-L-Ala-gamma-D-Glu-L-Lys-D-Ala-D-Ala)-di-trans,octa-cis-undecaprenyl diphosphate  (cytoplasm)
   Genes: peg.817

3. mnxr151860c3, EC 2.4.1.227
   UDP + H(+) + di-trans-octa-cis-undecaprenyl diphospho-[N-acetyl-alpha-D-glucosaminyl-(1->4)]-N-acetyl-alpha-D-muramoyl-L-alanyl-D-glutamyl-meso-2,6-diaminopimeloyl-D-alanyl-D-alanine <-> UDP-N-acetyl-alpha-D-glucosamine + di-trans-octa-cis-undecaprenyl diphospho-N-acetyl-alpha-D-muramoyl-L-alanyl-D-glutamyl-meso-2,6-diaminopimeloyl-D-alanyl-D-alanine  (cytoplasm)
   Genes: peg.817

4. mnxr145902c3, EC 2.7.8.13
   UMP + di-trans-octa-cis-undecaprenyl diphospho-N-acetyl-alpha-D-muramoyl-L-alanyl-D-glutamyl-meso-2,6-diaminopimeloyl-D-alanyl-D-alanine <-> UDP-N-acetylmuramoyl-L-alanyl-D-glutamyl-6-carboxy-L-lysyl-D-alanyl- D-alanine + all-trans-undecaprenyl phosphate  (cytoplasm)
   Genes: peg.40

5. mnxr151527c3, EC 2.7.8.13
   UMP + Mur2Ac(oyl-L-Ala-gamma-D-Glu-L-Lys-D-Ala-D-Ala)-di-trans,octa-cis-undecaprenyl diphosphate <-> UDP-N-acetyl-alpha-D-muramoyl-L-alanyl-gamma-D-glutamyl-L-lysyl-D-alanyl-D-alanine + all-trans-undecaprenyl phosphate  (cytoplasm)
   Genes: peg.40

6. mnxr195399c3, EC 3.6.1.27
   di-trans,octa-cis-undecaprenyl diphosphate + H2O -> H(+) + all-trans-undecaprenyl phosphate + phosphate  (cytoplasm)
   Genes: peg.1523

Subsystem: Peptidoglycan biosynthesis